MetaCyc:thiamine diphosphate biosynthesis IV (eukaryotes) in Arabidopsis thaliana
Subsystem of Model Exported from COBRA Toolbox (emilpaulitz/PCM), a genome-scale metabolic model of Arabidopsis thaliana. It holds 4 reactions and 2 genes.

1. 2-methyl-4-amino-5-hydroxymethylpyrimidine-diphosphate:2-(2-carboxy-4-methylthiazol-5-yl)ethyl phosphate 2-methyl-4-aminopyrimidine-5-methenyltransferase (R10712), EC 2.5.1.3
   4-Amino-5-hydroxymethyl-2-methylpyrimidine diphosphate + 2-(2-Carboxy-4-methylthiazol-5-yl)ethyl phosphate ⇌ CO2, carbon dioxide + Diphosphate, Pyrophosphate + H+, proton + Thiamin monophosphate  (chloroplast)
   Genes: TH1 [At1g22940]
   Rhea 47848, 47849; KEGG R10712; MetaNetX MNXR114031

2. 2-methyl-4-amino-5-hydroxymethylpyrimidine-diphosphate:4-methyl-5-(2-phosphoethyl)-thiazole 2-methyl-4-aminopyridine-5-methenyltransferase (R03223), EC 2.5.1.3
   H+, proton + 4-Amino-5-hydroxymethyl-2-methylpyrimidine diphosphate + 4-Methyl-5-(2-phosphooxyethyl)thiazole → Diphosphate, Pyrophosphate + Thiamin monophosphate  (chloroplast)
   Genes: TH1 [At1g22940]
   Rhea 22328, 22329; KEGG R03223; MetaNetX MNXR188922
   Note: Imported from aragem model, gpr from Uniprot

3. thiamin monophosphate phosphohydrolase (R02135), EC 3.1.3.1, 3.1.3.100, 3.1.3.2
   H2O, water + Thiamin monophosphate → Orthophosphate + Thiamine  (chloroplast)
   Rhea 47948, 47949; KEGG R02135; MetaNetX MNXR104823
   Note: Imported from aragem model, gpr from Uniprot

4. ATP:thiamine diphosphotransferase (R00619), EC 2.7.6.2
   Adenosine 5-triphosphate + Thiamine → Adenosine 5-monophosphate + ThPP, Thiamine pyrophosphate + H+, proton  (chloroplast)
   Genes: GRMZM2G031461_T01.CDS
   Rhea 11576, 11577; KEGG R00619; MetaNetX MNXR104886
   Note: Evidence and GPR from Uniprot or BRENDA

Genes: TH1, GRMZM2G031461_T01.CDS